Cardiolipin Biosynthesis CL(10:0/10:0/15:0/a-21:0) (SMP0175445, PW177137)

Organism: Homo sapiens
Category: Metabolite Pathway / Metabolic

Summary
Cardiolipin (CL) is an important component of the inner mitochondrial membrane where it constitutes about 20% of the total lipid composition. It is essential for the optimal function of numerous enzymes that are involved in mitochondrial energy metabolism (Wikipedia). Cardiolipin biosynthesis occurs mainly in the mitochondria, but there also exists an alternative synthesis route for CDP-diacylglycerol that takes place in the endoplasmic reticulum. This second route may supplement this pathway. All membrane-localized enzymes are coloured dark green in the image. First, dihydroxyacetone phosphate (or glycerone phosphate) from glycolysis is used by the cytosolic enzyme glycerol-3-phosphate dehydrogenase [NAD(+)] to synthesize sn-glycerol 3-phosphate. Second, the mitochondrial outer membrane enzyme glycerol-3-phosphate acyltransferase esterifies an acyl-group to the sn-1 position of sn-glycerol 3-phosphate to form 1-acyl-sn-glycerol 3-phosphate (lysophosphatidic acid or LPA). Third, the enzyme 1-acyl-sn-glycerol-3-phosphate acyltransferase converts LPA into phosphatidic acid (PA or 1,2-diacyl-sn-glycerol 3-phosphate) by esterifying an acyl-group to the sn-2 position of the glycerol backbone. PA is then transferred to the inner mitochondrial membrane to continue cardiolipin synthesis. Fourth, magnesium-dependent phosphatidate cytidylyltransferase catalyzes the conversion of PA into CDP-diacylglycerol. Fifth, CDP-diacylglycerol--glycerol-3-phosphate 3-phosphatidyltransferase synthesizes phosphatidylglycerophosphate (PGP). Sixth, phosphatidylglycerophosphatase and protein-tyrosine phosphatase dephosphorylates PGP to form phosphatidylglycerol (PG). Last, cardiolipin synthase catalyzes the synthesis of cardiolipin by transferring a phosphatidyl group from a second CDP-diacylglycerol to PG. It requires a divalent metal cation cofactor.

Reactions among these elements
1. Dihydroxyacetone phosphate + NADH => Glycerol 3-phosphate + NAD; catalyst: Glycerol-3-phosphate dehydrogenase [NAD(+)], cytoplasmic (GPD1)
2. Decanoyl-CoA + Glycerol 3-phosphate => Coenzyme A + LysoPA(10:0/0:0); catalyst: Glycerol-3-phosphate acyltransferase (GPAM), glycerol-3-phosphate acyltransferase
3. LysoPA(10:0/0:0) + Decanoyl-CoA => Coenzyme A + PA(10:0/10:0); catalyst: 1-Acyl-sn-glycerol-3-phosphate acyltransferase epsilon

Proteins
Glycerol-3-phosphate dehydrogenase [NAD(+)], cytoplasmic (GPD1, P21695); 1-Acyl-sn-glycerol-3-phosphate acyltransferase epsilon (AGPAT5, Q9NUQ2); Phosphatidate cytidylyltransferase 2 (CDS2, O95674); CDP-diacylglycerol--glycerol-3-phosphate 3-phosphatidyltransferase, mitochondrial (PGS1, Q32NB8); Phosphatidylglycerophosphatase and protein-tyrosine phosphatase 1 (PTPMT1, Q8WUK0); Cardiolipin synthase (CRLS1, Q9UJA2); Glycerol-3-phosphate acyltransferase

Genes in the diagram
GPAM

Metabolites
CDP-DG(10:0/10:0); Coenzyme A; Cytidine monophosphate; Cytidine triphosphate; Decanoyl-CoA; Dihydroxyacetone phosphate; Glycerol 3-phosphate; Hydrogen Ion; LysoPA(10:0/0:0); NAD; NADH; PA(10:0/10:0); PG(16:0/16:0); PGP(10:0/10:0); Phosphate; Pyrophosphate; Water

References
PMID 16678169, PMID 21173190, PMID 22409430, PMID 16460752, PMID 24549054, PMID 7772607, PMID 14702039, PMID 17974005